Phenylalanine, tyrosine and tryptophan biosynthesis in Chlamydia trachomatis IU888
Subsystem of 1260223.3 (emmamglass/PATHGENN), a genome-scale metabolic model of Chlamydia trachomatis IU888. It holds 13 reactions and 12 genes.
The model file names no subsystems; reactions are grouped by the subsystem or pathway that their identifiers have in BiGG, VMH, KEGG or MetaCyc, so a group may be only a fragment of its pathway.
Gene identifiers with a prefix, such as daa:AKL17_1428, appear to be sequence matches in KEGG and can belong to other species.

- Anthranilate + PRPP → N-5-phosphoribosyl-anthranilate + PPi + H+ in the cytosol. ANPRT (EC 2.4.2.18), encoded by daa:AKL17_1428.
- N-5-phosphoribosyl-anthranilate ⇌ 1-(2-carboxyphenylamino)-1-deoxyribulose 5-phosphate in the cytosol. Pra Isomerase (EC 5.3.1.24), encoded by cca:CCA_00565.
- Indoleglycerol phosphate ⇌ Glyceraldehyde3-phosphate + indol in the cytosol. (1S,2R)-1-C-(Indol-3-Yl)Glycerol 3-Phosphate D-Glyceraldehyde-3-Phosphate-Lyase (EC 4.1.2.8, 4.2.1.20), encoded by ctrd:SOTOND1_00174 or ctr:CT_170.
- L-Serine + indol → L-Tryptophan + H2O in the cytosol. L-Serine hydro-lyase (adding indoleglycerol-phosphate) (EC 4.2.1.122, 4.2.1.20), encoded by ctrd:SOTOND1_00174 or ctr:CT_170.
- D-Erythrose4-phosphate + H2O + Phosphoenolpyruvate → DAHP + Phosphate in the cytosol. Dahpsyn-Rxn.N (EC 2.5.1.54, 4.1.2.15), encoded by ctr:CT_382.
- DAHP → 5-Dehydroquinate + Phosphate in the cytosol. 3-Dehydroquinate-Synthase-Rxn.D (EC 4.2.3.4), encoded by ctg:E11023_01930.
- 5-Dehydroquinate ⇌ 3-Dehydroshikimate + H2O in the cytosol. 3-DEHYDROQUINATE-DEHYDRATASE-RXN (EC 4.2.1.10), encoded by ctg:E11023_01935.
- Shikimate + NADP ⇌ NADPH + H+ + 3-Dehydroshikimate in the cytosol. Shikimate 5-Dehydrogenase (EC 1.1.1.25, 1.1.1.282), encoded by ctg:E11023_01935 or ptp:RCA23_c30470.
- ATP + Shikimate ⇌ ADP + H+ + 3-phosphoshikimate in the cytosol. ATP:shikimate 3-phosphotransferase (EC 2.7.1.71), encoded by ctrp:L11322_00381.
- 3-phosphoshikimate + Phosphoenolpyruvate → Phosphate + 5-O--1-Carboxyvinyl-3-phosphoshikimate in the cytosol. 3-Phosphoshikimate 1-Carboxyvinyltransferase (EC 2.5.1.19), encoded by ctg:E11023_01915.
- 5-O--1-Carboxyvinyl-3-phosphoshikimate → Chorismate + Phosphate in the cytosol. Chorismate Synthase (EC 4.2.3.5), encoded by ctg:E11023_01925.
- Pretyrosine + H+ → H2O + CO2 + L-Phenylalanine in the cytosol. L-Arogenate hydro-lyase (decarboxylating) (EC 4.2.1.51, 4.2.1.91), encoded by kgy:EHF36_17235.
- Prephenate + H+ → H2O + CO2 + Phenylpyruvate in the cytosol. Prephenate Dehydratase (EC 4.2.1.51, 4.2.1.91), encoded by kgy:EHF36_17235.

Genes: daa:AKL17_1428, ctrd:SOTOND1_00174, ctr:CT_170, ctg:E11023_01925, ctr:CT_382, ctg:E11023_01930, ctg:E11023_01935, ptp:RCA23_c30470, ctg:E11023_01915, ctrp:L11322_00381, kgy:EHF36_17235, cca:CCA_00565